B_bin.3 (SizheQiu/OralMicroIX): Sterol Biosynthesis
Organism: an organism or community that the file does not name
4 reactions.
The model file names no subsystems; reactions are grouped by the subsystem or pathway that their identifiers have in BiGG, VMH, KEGG or MetaCyc, so a group may be only a fragment of its pathway.

- Coenzyme A + R Mevalonate + 2 Nicotinamide adenine dinucleotide phosphate <=> 2 H+ + Hydroxymethylglutaryl CoA + 2 Nicotinamide adenine dinucleotide phosphate - reduced in the cytosol. Hydroxymethylglutaryl CoA reductase (EC 1.1.1.34), no gene assigned. MetaNetX MNXR100659.
- ATP + R Mevalonate => R 5 Phosphomevalonate + ADP + H+ in the cytosol. Mevalonate kinase  atp (EC 2.7.1.36), no gene assigned. Rhea 17065, 17066; KEGG R02245; MetaNetX MNXR101495.
- R 5 Phosphomevalonate + ATP => R 5 Diphosphomevalonate + ADP in the cytosol. Phosphomevalonate kinase (EC 2.7.4.2), no gene assigned. Rhea 16341, 16342; KEGG R03245; MetaNetX MNXR103043.
- R 5 Diphosphomevalonate + ATP => ADP + CO2 + Isopentenyl diphosphate + Phosphate in the cytosol. Diphosphomevalonate decarboxylase (EC 4.1.1.33), no gene assigned. Rhea 23732, 23733; KEGG R01121; MetaNetX MNXR97776.